Phospholipid Biosynthesis CL(14:1(9Z)/18:1(9Z)/18:1(9Z)/20:1(13Z)) (PW760602)

Organism: Escherichia coli
Category: Metabolic

Description:
Phospholipids are membrane components in E. coli. The major phospholipids of E. coli are phosphatidylethanolamine, phosphatidylglycerol and cardiolipin. All phospholipids contain sn-glycerol-3-phosphate esterified with fatty acids at the sn-1 and sn-2 positions. The reaction starts from a glycerone phosphate (dihydroxyacetone phosphate) produced in glycolysis. The glycerone phosphate is transformed to a sn-glycerol 3-phosphate (glycerol 3 phosphate) by NADPH driven glycerol-3-phosphate dehydrogenase. Sn-glycerol 3-phosphate is transformed to a 1-acyl-sn-glycerol 3-phosphate(1-oleyl-2-lyso-phosphatidate , 1-palmitoylglycerol 3-phosphate , 1-stearoyl-sn-glycerol 3-phosphate). This can be achieve by a sn-glycerol-3-phosphate 1-0-acyltransferase that interacts either with a long-chain acyl-CoA or with an acyl-[acp]. The 1-acyl-sn-glycerol 3-phosphate is transformed into a 1,2-diacyl-sn-glycerol 3-phosphate through a 1-acylglycerol-3-phosphate O-acyltransferase. This compound is then converted into a CPD-diacylglycerol through a CTP (phosphatidate cytididyltransferase. CPD-diacylglycerol can be transformed either to a L-1-phosphatidylserine or a L-1-phosphatidylglycerol-phosphate through a phosphatidylserine synthase or a phosphatidylglycerophosphate synthase respectively. The L-1-phosphatidylserine transforms into L-1-phosphatidylethanolamine through a phosphatidylserine decarboxylase, o the other hand L-1-phosphatidylglycerol-phosphate gets transformed into a L-1-phosphatidyl-glycerol through a phosphatidylglycerophosphatase. These 2 products combines produce a cardiolipin and a ethanolamine. The L-1 phosphatidyl-glycerol can also interact with cardiolipin synthase resulting in a glycerol and a cardiolipin.

References:
PMID 26443744